Purine synthesis in Serratia liquefaciens ATCC 27592
Subsystem of AGORA2 Serratia liquefaciens ATCC 27592, a genome-scale metabolic model of Serratia liquefaciens ATCC 27592, version 2.01. It holds 13 reactions and 13 genes.

- N6-(1,2-Dicarboxyethyl)-AMP <-> AMP + Fumarate in the cytosol. adenylsuccinate lyase (EC 4.3.2.2), encoded by g.210587.CDS.2642 or g.210587.CDS.2642.
- (S)-2-[5-Amino-1-(5-phospho-D-ribosyl)imidazole-4-carboxamido]succinate <-> 5-Amino-1-(5-Phospho-D-ribosyl)imidazole-4-carboxamide + Fumarate in the cytosol. adenylosuccinate lyase (EC 4.3.2.2), encoded by g.210587.CDS.2642 or g.210587.CDS.2642.
- 10-Formyltetrahydrofolate + 5-Amino-1-(5-Phospho-D-ribosyl)imidazole-4-carboxamide <-> 5-Formamido-1-(5-phospho-D-ribosyl)imidazole-4-carboxamide + 5,6,7,8-Tetrahydrofolate in the cytosol. Phosphoribosylaminoimidazolecarboxamide Formyltransferase (EC 2.1.2.3), encoded by g.210587.CDS.4295 and g.210587.CDS.4295.
- H2O + IMP <-> 5-Formamido-1-(5-phospho-D-ribosyl)imidazole-4-carboxamide in the cytosol. IMP Cyclohydrolase (EC 2.1.2.3, 3.5.4.10), encoded by g.210587.CDS.4295 and g.210587.CDS.4295.
- L-glutamine + H2O + 5-Phospho-alpha-D-ribose 1-diphosphate -> L-glutamate + Diphosphate + 5-Phospho-beta-D-ribosylamine in the cytosol. Glutamine Phosphoribosyldiphosphate Amidotransferase (EC 2.4.2.14), encoded by g.210587.CDS.3809 or g.210587.CDS.2796.
- ATP + Glycine + 5-Phospho-beta-D-ribosylamine -> ADP + N1-(5-Phospho-D-ribosyl)glycinamide + H+ + phosphate in the cytosol. phosphoribosylglycinamide synthetase (EC 6.3.4.13), encoded by g.210587.CDS.4181.
- 10-Formyltetrahydrofolate + N1-(5-Phospho-D-ribosyl)glycinamide -> N2-Formyl-N1-(5-phospho-D-ribosyl)glycinamide + H+ + 5,6,7,8-Tetrahydrofolate in the cytosol. phosphoribosylglycinamide formyltransferase, irreversible (EC 2.1.2.2), encoded by g.210587.CDS.3690 or g.210587.CDS.3690.
- ATP + N2-Formyl-N1-(5-phospho-D-ribosyl)glycinamide + L-glutamine + H2O -> ADP + 2-(Formamido)-N1-(5-phospho-D-ribosyl)acetamidine + L-glutamate + H+ + phosphate in the cytosol. Phosphoribosylformylglycinamidine Synthase (EC 6.3.5.3), encoded by g.210587.CDS.3392 and unknown gene and g.210587.CDS.3392.
- ATP + 2-(Formamido)-N1-(5-phospho-D-ribosyl)acetamidine -> ADP + 5-amino-1-(5-phospho-D-ribosyl)imidazole + 2 H+ + phosphate in the cytosol. phosphoribosylaminoimidazole synthase (EC 6.3.3.1), encoded by g.210587.CDS.3298 or g.210587.CDS.3298.
- 5-amino-1-(5-phospho-D-ribosyl)imidazole + ATP + Bicarbonate -> 5-amino-1-(5-phospho-D-ribosyl)imidazole-4-carboxylate + ADP + H+ + phosphate in the cytosol. Phosphoribosylaminoimidazole carboxylase (EC 4.1.1.21), encoded by g.210587.CDS.1109 and g.210587.CDS.1014.
- 5-amino-1-(5-phospho-D-ribosyl)imidazole-4-carboxylate + L-aspartate + ATP -> (S)-2-[5-Amino-1-(5-phospho-D-ribosyl)imidazole-4-carboxamido]succinate + ADP + H+ + phosphate in the cytosol. phosphoribosylaminoimidazolesuccinocarboxamide synthase (EC 6.3.2.6), encoded by g.210587.CDS.3178 or g.210587.CDS.3298.
- ATP + Formate + N1-(5-Phospho-D-ribosyl)glycinamide -> ADP + N2-Formyl-N1-(5-phospho-D-ribosyl)glycinamide + H+ + phosphate in the cytosol. GAR transformylase-T (EC 2.1.2.-), encoded by g.210587.CDS.1943.
- ATP + Inosine -> ADP + H+ + IMP in the cytosol. Insosine Kinase (EC 2.7.1.73), encoded by g.210587.CDS.1289.

Genes: g.210587.CDS.2642, g.210587.CDS.4295, g.210587.CDS.1109, g.210587.CDS.1014, g.210587.CDS.3690, g.210587.CDS.1943, g.210587.CDS.3809, g.210587.CDS.2796, g.210587.CDS.1289, g.210587.CDS.4181, g.210587.CDS.3298, g.210587.CDS.3178, g.210587.CDS.3392